output_orthofinder_from_IAI1 (PaulineGHG/aucomana): drosopterin and aurodrosopterin biosynthesis
Organism: an organism or community that the file does not name
3 reactions and 3 genes.

1. GTP cyclohydrolase I
   GTP + H2O → H+ + formate + 7,8-dihydroneopterin 3'-triphosphate  (cytosol)
   Genes: UTI89_C2427

2. 6-pyruvoyl tetrahydrobiopterin synthase (PTPS)
   7,8-dihydroneopterin 3'-triphosphate → (6R)-6-pyruvoyl-5,6,7,8-tetrahydropterin + triphosphate + H+  (cytosol)
   Genes: UTI89_C3129

3. dihydropterin deaminase
   7,8-dihydropterin + H2O + H+ → 7,8-dihydrolumazine + ammonium  (cytosol)
   Genes: UTI89_C3268